Lactobacillus vini DSM 20605 (Tjmoutinho/Lactobacillus): Histidine metabolism
Organism: Liquorilactobacillus vini DSM 20605
15 reactions and 15 genes.
The model file names no subsystems; reactions are grouped by the subsystem or pathway that their identifiers have in BiGG, VMH, KEGG or MetaCyc, so a group may be only a fragment of its pathway.

reaction | equation | compartment | EC | gene rule | PMID
rxn02320_c: 5-Amino-2-oxopentanoate:2-oxoglutarate aminotransferase | 2-Oxoglutarate + L-histidinol-phosphate <-> L-Glutamate + imidazole acetol-phosphate | cytosol | 2.6.1.9 | 1133569_._3_._peg_._392 | -
rxn01639_c: N-Formimino-L-glutamate formiminohydrolase | L-Glutamate + Formamide -> H2O + N-Formimino-L-glutamate | cytosol | 3.5.3.8 | 1133569_._3_._peg_._730 | -
rxn01641_c: 5-Formiminotetrahydrofolate:L-glutamate N-formiminotransferase | L-Glutamate + 5-Formiminotetrahydrofolate <-> Tetrahydrofolate + N-Formimino-L-glutamate | cytosol | 2.1.2.5 | 1133569_._3_._peg_._1113 | -
rxn00789_c: 1-(5-phospho-D-ribosyl)-ATP:diphosphate phospho-alpha-D-ribosyl-transferase | ATP + PRPP -> PPi + H+ + Phosphoribosyl-ATP | cytosol | 2.4.2.17 | 1133569_._3_._peg_._383 | -
rxn02834_c: Phosphoribosyl-ATP pyrophosphohydrolase | H2O + Phosphoribosyl-ATP -> PPi + 2 H+ + Phosphoribosyl-AMP | cytosol | 3.6.1.31 | 1133569_._3_._peg_._390 and 1133569_._3_._peg_._391 | -
rxn02835_c: 1-(5-phospho-D-ribosyl)-AMP 1,6-hydrolase | H2O + Phosphoribosyl-AMP <-> phosphoribosylformiminoaicar-phosphate | cytosol | 3.5.4.19 | 1133569_._3_._peg_._390 and 1133569_._3_._peg_._391 | -
rxn03175_c: N-(5'-Phospho-D-ribosylformimino)-5-amino-1- (5''-phospho-D-ribosyl)-4-imidazolecarboxamide ketol-isomerase | H+ + phosphoribosylformiminoaicar-phosphate <-> phosphoribulosylformimino-AICAR-phosphate | cytosol | 5.3.1.16 | 1133569_._3_._peg_._388 | -
rxn03135_c: Imidazole-glycerol-3-phosphate synthase | L-Glutamine + phosphoribulosylformimino-AICAR-phosphate -> L-Glutamate + 2 H+ + D-erythro-imidazol-glycerol-phosphate + AICAR | cytosol | 2.4.2.-, 4.1.3.-, 4.3.2.10 | 1133569_._3_._peg_._389 | -
rxn02473_c: D-erythro-1-(Imidazol-4-yl)glycerol 3-phosphate hydro-lyase | D-erythro-imidazol-glycerol-phosphate -> H2O + imidazole acetol-phosphate | cytosol | 4.2.1.19 | 1133569_._3_._peg_._386 or 1133569_._3_._peg_._938 | -
rxn02160_c: L-Histidinol-phosphate phosphohydrolase | H2O + L-histidinol-phosphate -> Phosphate + L-Histidinol | cytosol | 3.1.3.15 | 1133569_._3_._peg_._382 | -
rxn02159_c: L-Histidinol:NAD+ oxidoreductase | NAD + L-Histidinol <-> NADH + H+ + L-Histidinal | cytosol | 1.1.1.23 | 1133569_._3_._peg_._385 or 1133569_._3_._peg_._385 | -
rxn00863_c: L-Histidinal:NAD+ oxidoreductase | H2O + NAD + L-Histidinal -> NADH + 2 H+ + L-Histidine | cytosol | 1.1.1.23 | 1133569_._3_._peg_._385 or 1133569_._3_._peg_._385 | -
rxn01642_c: 4-imidazolone-5-propanoate amidohydrolase | H2O + H+ + 4-Imidazolone-5-propanoate -> N-Formimino-L-glutamate | cytosol | 3.5.2.7 | 1133569_._3_._peg_._231 | -
rxn00376_c: N-Formyl-L-aspartate amidohydrolase | H2O + N-Formyl-L-aspartate <-> L-Aspartate + Formate | cytosol | 3.5.1.15, 3.5.1.8 | 1133569_._3_._peg_._854 | -
rxn02085_c: 4,5-Dihydro-4-oxo-5-imidazolepropanoate hydro-lyase | H+ + 4-Imidazolone-5-propanoate <-> H2O + Urocanate | cytosol | 4.2.1.49 | 1133569_._3_._peg_._232 | -